One subsystem of Path2Models BMID000000140223, a genome-scale metabolic model of Haemophilus somnus (strain 129Pt): 9 reactions and 15 genes.
The model assigns no subsystems; reactions are grouped by the KEGG pathway of their KEGG reaction, so a group may be only a fragment of its pathway. Arrows are two-way because the pipeline did not curate directions.

1. D-glucose-6-phosphate:NADP+ 1-oxidoreductase, EC 1.1.1.49
   H(+) + 6-O-phosphono-D-glucono-1,5-lactone + NADPH <=> NADP(+) + beta-D-glucose 6-phosphate(2-)  (intracellular)
   Genes: HS_1651 or MetaCyc_GJ7V_1732_MONOMER

2. 6-phospho-D-gluconate:NADP+ 2-oxidoreductase (decarboxylating), EC 1.1.1.-, 1.1.1.44
   CO(2) + D-ribulose 5-phosphate(2-) + NADPH <=> 6-phosphonatooxy-D-gluconate + NADP(+)  (intracellular)
   Genes: HS_1654 or MetaCyc_GJ7V_1735_MONOMER

3. Isocitrate:NADP+ oxidoreductase (decarboxylating), EC 1.1.1.42
   CO(2) + 2-oxoglutarate + NADPH <=> NADP(+) + isocitrate(3-)  (intracellular)
   Genes: HS_1641

4. glutathione:NADP+ oxidoreductase, EC 1.6.4.2, 1.8.1.7
   H(+) + glutathione disulfide(2-) + NADPH <=> NADP(+) + 2 glutathione  (intracellular)
   Genes: HS_1106 or MetaCyc_GJ7V_1148_MONOMER

5. gamma-L-glutamyl-L-cysteine:glycine ligase (ADP-forming), EC 6.3.2.3
   H(+) + glutathione + ADP + phosphate <=> glycine + ATP + L-gamma-glutamyl-L-cysteinate(1-)  (intracellular)
   Genes: MetaCyc_GJ7V_301_MONOMER

6. L-glutamate:L-cysteine gamma-ligase (ADP-forming), EC 6.3.2.2
   H(+) + L-gamma-glutamyl-L-cysteinate(1-) + ADP + phosphate <=> ATP + L-cysteine zwitterion + L-glutamate  (intracellular)
   Genes: HS_0287 or MetaCyc_GJ7V_301_MONOMER

7. L-cysteinylglycine dipeptidase, EC 3.4.11.1, 3.4.11.2, 3.4.11.23, 3.4.13.-, 3.4.13.18, 3.4.13.3
   H2O + L-cysteinylglycine <=> glycine + L-cysteine zwitterion  (intracellular)
   Genes: HS_0884 or HS_0516 or HS_0388 or HS_0004

8. R04951, EC 3.4.11.1, 3.4.11.2, 3.4.11.23, 3.4.13.-
   H2O + R-S-Cysteinylglycine <=> S-alkyl-L-cysteine + glycine  (intracellular)
   Genes: HS_0884 or HS_0516 or HS_0388 or HS_0004

9. L-ornithine carboxy-lyase (putrescine-forming), EC 4.1.1.17
   H(+) + L-ornithinium(1+) <=> putrescine + CO(2)  (intracellular)
   Genes: HS_1573 or MetaCyc_GJ7V_1654_MONOMER

Genes: HS_1654, MetaCyc_GJ7V_1735_MONOMER, HS_1651, MetaCyc_GJ7V_1732_MONOMER, HS_1573, MetaCyc_GJ7V_1654_MONOMER, HS_0884, HS_0516, HS_0388, HS_0004, HS_1641, HS_0287, MetaCyc_GJ7V_301_MONOMER, HS_1106, MetaCyc_GJ7V_1148_MONOMER

Subsystem: Glutathione metabolism